One subsystem of . (ModelSEED/MicrobiomeNotebooks), a genome-scale metabolic model of Solobacterium moorei DSM 22971: 3 reactions and 3 genes.
The model file names no subsystems; reactions are grouped by the subsystem or pathway that their identifiers have in BiGG, VMH, KEGG or MetaCyc, so a group may be only a fragment of its pathway.

- NADH + H+ + Butanal => NAD + n-Butanol in the cytosol. rxn02527 (EC 1.1.1.-), encoded by DIOFOH_05335.
- ATP + CoA + Acetoacetate => PPi + AMP + H+ + Acetoacetyl-CoA in the cytosol. Acetoacetate:CoA ligase (AMP-forming) (EC 6.2.1.16), encoded by DIOFOH_00865.
- H+ + (2S)-2-hydroxy-2-methyl-3-oxobutanoate => CO2 + (-)-acetoin in the cytosol. (S)-2-Hydroxy-2-methyl-3-oxobutanoate carboxy-lyase (EC 4.1.1.5), encoded by DIOFOH_12025.

Subsystem: Butanoate metabolism